One subsystem of filtered-Reactions.tbl (DriesClose/Validation-PaRMMoSaHN), a genome-scale metabolic model of an organism or community that the file does not name: 25 reactions and 9 genes.

1. Acetyl-CoA:acetyl-CoA C-acetyltransferase, EC 2.3.1.16, 2.3.1.9
   2 Acetyl-CoA <=> CoA + Acetoacetyl-CoA  (cytosol)
   Genes: NOEMGP_10645 or NOEMGP_14215 or NOEMGP_15040
   KEGG R00238; MetaNetX MNXR95194

2. (S)-3-Hydroxybutanoyl-CoA:NAD+ oxidoreductase, EC 1.1.1.35
   NAD + (S)-3-Hydroxybutyryl-CoA <=> H+ + NADH + Acetoacetyl-CoA  (cytosol)
   Genes: NOEMGP_10635 or NOEMGP_14205 or NOEMGP_15045
   KEGG R01975; MetaNetX MNXR100541

3. (S)-3-Hydroxybutanoyl-CoA hydro-lyase, EC 4.2.1.150
   (S)-3-Hydroxybutyryl-CoA <=> H2O + Crotonyl-CoA  (cytosol)
   KEGG R03026; MetaNetX MNXR97883

4. (3R)-3-Hydroxybutanoyl-CoA hydro-lyase, EC 4.2.1.150
   (R)-3-Hydroxybutanoyl-CoA <=> H2O + Crotonyl-CoA  (cytosol)
   KEGG R03027; MetaNetX MNXR107898

5. rxn03874, EC 4.2.1.150
   H+ + H2O + Crotonyl-CoA <=> 3-Hydroxybutanoyl-CoA  (cytosol)
   KEGG R05595; MetaNetX MNXR109706

6. Butyryl-CoA dehydrogenase (Etf complex), EC 1.3.1.109
   2 NADH + Crotonyl-CoA + 2 Oxidizedferredoxin => 2 NAD + Butyryl-CoA + 2 Reducedferredoxin  (cytosol)
   Genes: NOEMGP_09925 or NOEMGP_10620 or NOEMGP_10705

7. butanoyl-CoA:acetyl-CoA C-butanoyltransferase, EC 2.3.1.9, 2.3.1.16
   Acetyl-CoA + Butyryl-CoA <=> CoA + 3-Oxohexanoyl-CoA  (cytosol)
   Genes: NOEMGP_10645 or NOEMGP_14215 or NOEMGP_15040
   KEGG R01177; MetaNetX MNXR95196

8. (S)-Hydroxyhexanoyl-CoA:NAD+ oxidoreductase, EC 1.1.1.35
   NAD + (S)-Hydroxyhexanoyl-CoA <=> H+ + NADH + 3-Oxohexanoyl-CoA  (cytosol)
   Genes: NOEMGP_10635 or NOEMGP_14205 or NOEMGP_15045
   KEGG R04748; MetaNetX MNXR100543

9. (S)-3-Hydroxyhexadecanoyl-CoA:NAD+ oxidoreductase, EC 1.1.1.35
   NAD + (S)-3-Hydroxyhexadecanoyl-CoA <=> H+ + NADH + 3-Oxopalmitoyl-CoA  (cytosol)
   Genes: NOEMGP_10635 or NOEMGP_14205 or NOEMGP_15045
   KEGG R04737; MetaNetX MNXR100548

10. (S)-3-Hydroxydodecanoyl-CoA:NAD+ oxidoreductase, EC 1.1.1.35
   NAD + (S)-3-Hydroxydodecanoyl-CoA <=> H+ + NADH + 3-Oxododecanoyl-CoA  (cytosol)
   Genes: NOEMGP_10635 or NOEMGP_14205 or NOEMGP_15045
   KEGG R04741; MetaNetX MNXR100546

11. (S)-Hydroxydecanoyl-CoA:NAD+ oxidoreductase, EC 1.1.1.35
   NAD + (S)-Hydroxydecanoyl-CoA <=> H+ + NADH + 3-Oxodecanoyl-CoA  (cytosol)
   Genes: NOEMGP_10635 or NOEMGP_14205 or NOEMGP_15045
   KEGG R04743; MetaNetX MNXR100545

12. (S)-Hydroxyoctanoyl-CoA:NAD+ oxidoreductase, EC 1.1.1.35
   NAD + (S)-Hydroxyoctanoyl-CoA <=> H+ + NADH + 3-Oxooctanoyl-CoA  (cytosol)
   Genes: NOEMGP_10635 or NOEMGP_14205 or NOEMGP_15045
   KEGG R04745; MetaNetX MNXR100544

13. 3alpha,7alpha,24-trihydroxy-5beta-cholestanoyl-CoA:NAD+ oxidoreductase, EC 1.1.1.35
   NAD + 3alpha,7alpha,24-Trihydroxy-5beta-cholestanoyl-CoA <=> H+ + NADH + 3alpha,7alpha-Dihydroxy-5beta-24-oxocholestanoyl-CoA  (cytosol)
   Genes: NOEMGP_10635 or NOEMGP_14205 or NOEMGP_15045
   KEGG R04810; MetaNetX MNXR109134

14. 3alpha,7alpha,12alpha,24-tetrahydroxy-5beta-cholestanoyl-CoA:NAD+ oxidoreductase, EC 1.1.1.35
   NAD + 3alpha,7alpha,12alpha,24-Tetrahydroxy-5beta-cholestanoyl-CoA <=> H+ + NADH + 3alpha,7alpha,12alpha-Trihydroxy-5beta-24-oxocholestanoyl-CoA  (cytosol)
   Genes: NOEMGP_10635 or NOEMGP_14205 or NOEMGP_15045
   KEGG R04812; MetaNetX MNXR109136

15. 3alpha,7alpha,12alpha,24-tetrahydroxy-5beta-cholestanoyl-CoA:NAD+ oxidoreductase, EC 1.1.1.35
   NAD + (24R,25R)-3alpha,7alpha,12alpha,24-Tetrahydroxy-5beta-cholestan-26- oyl-CoA <=> H+ + NADH + 3alpha,7alpha,12alpha-Trihydroxy-5beta-24-oxocholestanoyl-CoA  (cytosol)
   Genes: NOEMGP_10635 or NOEMGP_14205 or NOEMGP_15045

16. (3S)-3-Hydroxyacyl-CoA:NAD+ oxidoreductase, EC 1.1.1.35
   NAD + (Hydroxymethylphenyl)succinyl-CoA <=> H+ + NADH + Benzoylsuccinyl-CoA  (cytosol)
   Genes: NOEMGP_10635 or NOEMGP_14205 or NOEMGP_15045
   KEGG R05575; MetaNetX MNXR109693

17. (S)-3-hydroxyacyl-CoA:NAD+ oxidoreductase, EC 1.1.1.35
   H+ + NADH + 3-Oxoadipyl-CoA => NAD + (3S)-3-Hydroxyadipyl-CoA  (cytosol)
   Genes: NOEMGP_10635 or NOEMGP_14205 or NOEMGP_15045
   KEGG R06941; MetaNetX MNXR100555

18. (3S)-3-Hydroxyacyl-CoA:NAD+ oxidoreductase, EC 1.1.1.35
   NAD + (S)-3-Hydroxyacyl-CoA <=> H+ + NADH + 3-Oxoacyl-CoA  (cytosol)
   Genes: NOEMGP_10635 or NOEMGP_14205 or NOEMGP_15045
   KEGG R01778; MetaNetX MNXR100551

19. (S)-3-Hydroxytetradecanoyl-CoA:NAD+ oxidoreductase, EC 1.1.1.35
   H+ + NADH + 3-Oxotetradecanoyl-CoA => NAD + (S)-3-Hydroxytetradecanoyl-CoA  (cytosol)
   Genes: NOEMGP_10635 or NOEMGP_14205 or NOEMGP_15045
   KEGG R04739; MetaNetX MNXR100547

20. rxn07680, EC 1.1.1.35
   NAD + 3-Hydroxy-OPC8-CoA <=> H+ + NADH + 3-Oxo-OPC8-CoA  (cytosol)
   Genes: NOEMGP_10635 or NOEMGP_14205 or NOEMGP_15045
   KEGG R07890; MetaNetX MNXR111473

21. rxn07684, EC 1.1.1.35
   NAD + 3-Hydroxy-OPC6-CoA <=> H+ + NADH + 3-Oxo-OPC6-CoA  (cytosol)
   Genes: NOEMGP_10635 or NOEMGP_14205 or NOEMGP_15045
   KEGG R07894; MetaNetX MNXR111477

22. rxn07688, EC 1.1.1.35
   NAD + 3-Hydroxy-OPC4-CoA <=> H+ + NADH + 3-Oxo-OPC4-CoA  (cytosol)
   Genes: NOEMGP_10635 or NOEMGP_14205 or NOEMGP_15045
   KEGG R07898; MetaNetX MNXR111481

23. 3-hydroxy-5-methylhex-4-enoyl-CoA:NAD+ oxidoreductase, EC 1.1.1.35
   NAD + 3-Hydroxy-5-methylhex-4-enoyl-CoA <=> H+ + NADH + 5-Methyl-3-oxo-4-hexenoyl-CoA  (cytosol)
   Genes: NOEMGP_10635 or NOEMGP_14205 or NOEMGP_15045
   KEGG R08094; MetaNetX MNXR111673

24. 3-hydroxyacyl-CoA dehydrogenase (3-oxooctadecanoyl-CoA), EC 1.1.1.35
   NAD + (S)-3-Hydroxyoctadecanoyl-CoA => H+ + NADH + 3-Oxostearoyl-CoA  (cytosol)
   Genes: NOEMGP_10635 or NOEMGP_14205 or NOEMGP_15045

25. 3-Hydroxy-2-methylpropanoate:NAD+ oxidoreductase, EC 1.1.1.35
   NAD + (2R)-3-hydroxy-2-methylpropanoate <=> H+ + NADH + (2S)-2-methyl-3-oxopropanoate  (cytosol)
   Genes: NOEMGP_10635 or NOEMGP_14205 or NOEMGP_15045

Genes: NOEMGP_10645, NOEMGP_14215, NOEMGP_15040, NOEMGP_10635, NOEMGP_14205, NOEMGP_15045, NOEMGP_09925, NOEMGP_10620, NOEMGP_10705

Subsystem: pyruvate fermentation to butanoate